A KEGG organism pathway
Organism: Campylobacter hyointestinalis (Prokaryotes > Bacteria > Campylobacterota > Campylobacter) (part 2 of 5)
Genes are placed on KEGG's reference pathway by orthology. The organism may not use every step.

Reaction sequence 12
1) D-Fructose 6-phosphate <=> D-Glucosamine 6-phosphate. L-Glutamine + D-Fructose 6-phosphate <=> L-Glutamate + D-Glucosamine 6-phosphate (R00768, EC 2.6.1.16). Catalysed by glutamine---fructose-6-phosphate transaminase (isomerizing): glmS (CHH_0513).
2) D-Glucosamine 6-phosphate <=> alpha-D-Glucosamine 1-phosphate. alpha-D-Glucosamine 1-phosphate <=> D-Glucosamine 6-phosphate (R02060, EC 5.4.2.10). Catalysed by phosphoglucosamine mutase: glmM (CHH_1697).
3) alpha-D-Glucosamine 1-phosphate <=> N-Acetyl-alpha-D-glucosamine 1-phosphate. Acetyl-CoA + alpha-D-Glucosamine 1-phosphate <=> CoA + N-Acetyl-alpha-D-glucosamine 1-phosphate (R05332, EC 2.3.1.157). Catalysed by bifunctional UDP-N-acetylglucosamine pyrophosphorylase / glucosamine-1-phosphate N-acetyltransferase: glmU (CHH_1045).
4) N-Acetyl-alpha-D-glucosamine 1-phosphate <=> UDP-N-acetyl-alpha-D-glucosamine. UTP + N-Acetyl-alpha-D-glucosamine 1-phosphate <=> Diphosphate + UDP-N-acetyl-alpha-D-glucosamine (R00416, EC 2.7.7.23). Catalysed by bifunctional UDP-N-acetylglucosamine pyrophosphorylase / glucosamine-1-phosphate N-acetyltransferase: glmU.
5) UDP-N-acetyl-alpha-D-glucosamine <=> UDP-N-acetyl-3-(1-carboxyvinyl)-D-glucosamine. Phosphoenolpyruvate + UDP-N-acetyl-alpha-D-glucosamine <=> UDP-N-acetyl-3-(1-carboxyvinyl)-D-glucosamine + Orthophosphate (R00660, EC 2.5.1.7). Catalysed by UDP-N-acetylglucosamine 1-carboxyvinyltransferase: murA (CHH_0950).
6) UDP-N-acetyl-3-(1-carboxyvinyl)-D-glucosamine <=> UDP-N-acetylmuramate. UDP-N-acetylmuramate + NAD+ <=> UDP-N-acetyl-3-(1-carboxyvinyl)-D-glucosamine + NADH + H+ (R03191, EC 1.3.1.98). Catalysed by UDP-N-acetylmuramate dehydrogenase: murB (CHH_0192). Alternatively: UDP-N-acetylmuramate + NADP+ <=> UDP-N-acetyl-3-(1-carboxyvinyl)-D-glucosamine + NADPH + H+ (R03192, EC 1.3.1.98). Catalysed by UDP-N-acetylmuramate dehydrogenase: murB.

Reaction sequence 13
1) Chorismate <=> Anthranilate. Chorismate + Ammonia <=> Anthranilate + Pyruvate + H2O (R00985, EC 4.1.3.27). Catalysed by anthranilate synthase component I: trpE (CHH_1462); anthranilate synthase/phosphoribosyltransferase: trpDG (CHH_1461). Alternatively: Chorismate + L-Glutamine <=> Anthranilate + Pyruvate + L-Glutamate (R00986, EC 4.1.3.27). Catalysed by anthranilate synthase component I: trpE; anthranilate synthase/phosphoribosyltransferase: trpDG.
2) Anthranilate <=> N-(5-Phospho-D-ribosyl)anthranilate. N-(5-Phospho-D-ribosyl)anthranilate + Diphosphate <=> Anthranilate + 5-Phospho-alpha-D-ribose 1-diphosphate (R01073, EC 2.4.2.18). Catalysed by anthranilate synthase/phosphoribosyltransferase: trpDG.
3) N-(5-Phospho-D-ribosyl)anthranilate <=> 1-(2-Carboxyphenylamino)-1-deoxy-D-ribulose 5-phosphate (R03509, EC 5.3.1.24). Catalysed by phosphoribosylanthranilate isomerase: trpF (CHH_1460).
4) 1-(2-Carboxyphenylamino)-1-deoxy-D-ribulose 5-phosphate <=> Indoleglycerol phosphate. 1-(2-Carboxyphenylamino)-1-deoxy-D-ribulose 5-phosphate <=> Indoleglycerol phosphate + CO2 + H2O (R03508, EC 4.1.1.48). Catalysed by indole-3-glycerol phosphate synthase: trpC (CHH_0844).
5) Indoleglycerol phosphate <=> L-Tryptophan. L-Serine + Indoleglycerol phosphate <=> L-Tryptophan + D-Glyceraldehyde 3-phosphate + H2O (R02722, EC 4.2.1.20). Catalysed by tryptophan synthase alpha chain: trpA (CHH_1458); tryptophan synthase beta chain: trpB (CHH_1459).

Reaction sequence 14
1) L-Aspartate <=> 4-Phospho-L-aspartate. Reaction R00480 (lysC), as in step 1 of reaction sequence 4.
2) 4-Phospho-L-aspartate <=> L-Aspartate 4-semialdehyde. Reaction R02291 (asd), as in step 2 of reaction sequence 4.
3) L-Aspartate 4-semialdehyde <=> L-Homoserine. L-Homoserine + NAD+ <=> L-Aspartate 4-semialdehyde + NADH + H+ (R01773, EC 1.1.1.3). Catalysed by homoserine dehydrogenase: hom (CHH_0286). Alternatively: L-Homoserine + NADP+ <=> L-Aspartate 4-semialdehyde + NADPH + H+ (R01775, EC 1.1.1.3). Catalysed by homoserine dehydrogenase: hom.
4) L-Homoserine <=> O-Phospho-L-homoserine. ATP + L-Homoserine <=> ADP + O-Phospho-L-homoserine (R01771, EC 2.7.1.39). Catalysed by homoserine kinase: thrB (CHH_1531).
5) O-Phospho-L-homoserine <=> L-Threonine. O-Phospho-L-homoserine + H2O <=> L-Threonine + Orthophosphate (R01466, EC 4.2.3.1). Catalysed by threonine synthase: thrC (CHH_0674).

Reaction sequence 15
1) L-Glutamate <=> N-Acetyl-L-glutamate. Acetyl-CoA + L-Glutamate <=> CoA + N-Acetyl-L-glutamate (R00259, EC 2.3.1.1). Catalysed by amino-acid N-acetyltransferase: CHH_0580; glutamate N-acetyltransferase / amino-acid N-acetyltransferase: argJ (CHH_0798).
2) N-Acetyl-L-glutamate <=> N-Acetyl-L-glutamate 5-phosphate. ATP + N-Acetyl-L-glutamate <=> ADP + N-Acetyl-L-glutamate 5-phosphate (R02649, EC 2.7.2.8). Catalysed by acetylglutamate kinase: argB (CHH_0675).
3) N-Acetyl-L-glutamate 5-phosphate <=> N-Acetyl-L-glutamate 5-semialdehyde. N-Acetyl-L-glutamate 5-semialdehyde + Orthophosphate + NADP+ <=> N-Acetyl-L-glutamate 5-phosphate + NADPH + H+ (R03443, EC 1.2.1.38). Catalysed by N-acetyl-gamma-glutamyl-phosphate reductase: argC (CHH_1481).
4) N-Acetyl-L-glutamate 5-semialdehyde <=> N-Acetylornithine. N-Acetylornithine + 2-Oxoglutarate <=> N-Acetyl-L-glutamate 5-semialdehyde + L-Glutamate (R02283, EC 2.6.1.11). Catalysed by acetylornithine/N-succinyldiaminopimelate aminotransferase: argD.
5) N-Acetylornithine <=> L-Ornithine. N-Acetylornithine + L-Glutamate <=> L-Ornithine + N-Acetyl-L-glutamate (R02282, EC 2.3.1.35). Catalysed by glutamate N-acetyltransferase / amino-acid N-acetyltransferase: argJ.

Reaction sequence 16
1) IMP <=> Xanthosine 5'-phosphate. IMP + NAD+ + H2O <=> Xanthosine 5'-phosphate + NADH + H+ (R01130, EC 1.1.1.205). Catalysed by IMP dehydrogenase: guaB (CHH_0545).
2) Xanthosine 5'-phosphate <=> GMP. ATP + Xanthosine 5'-phosphate + Ammonia <=> AMP + Diphosphate + GMP (R01230, EC 6.3.5.2). Catalysed by GMP synthase (glutamine-hydrolysing): guaA (CHH_1273). Alternatively: ATP + Xanthosine 5'-phosphate + L-Glutamine + H2O <=> AMP + Diphosphate + GMP + L-Glutamate (R01231, EC 6.3.5.2). Catalysed by GMP synthase (glutamine-hydrolysing): guaA.
3) GMP <=> GDP. ATP + GMP <=> ADP + GDP (R00332, EC 2.7.4.8). Catalysed by guanylate kinase: gmk (CHH_0324).
4) GDP <=> GTP. ATP + GDP <=> ADP + GTP (R00330, EC 2.7.4.6). Catalysed by nucleoside-diphosphate kinase: ndk.

Reaction sequence 17
1) UMP <=> UDP. ATP + UMP <=> ADP + UDP (R00158, EC 2.7.4.22). Catalysed by uridylate kinase: pyrH (CHH_0557).
2) UDP <=> UTP. ATP + UDP <=> ADP + UTP (R00156, EC 2.7.4.6). Catalysed by nucleoside-diphosphate kinase: ndk.
3) UTP <=> CTP. ATP + UTP + Ammonia <=> ADP + Orthophosphate + CTP (R00571, EC 6.3.4.2). Catalysed by CTP synthase: pyrG (CHH_1736). Alternatively: ATP + UTP + L-Glutamine + H2O <=> ADP + Orthophosphate + CTP + L-Glutamate (R00573, EC 6.3.4.2). Catalysed by CTP synthase: pyrG.
4) CTP <=> CDP. ATP + CDP <=> ADP + CTP (R00570, EC 2.7.4.6). Catalysed by nucleoside-diphosphate kinase: ndk.

Reaction sequence 18
1) Sedoheptulose 7-phosphate <=> D-glycero-beta-D-manno-Heptose 7-phosphate (R05645, EC 5.3.1.28). Catalysed by D-sedoheptulose 7-phosphate isomerase: gmhA (CHH_0350).
2) D-glycero-beta-D-manno-Heptose 7-phosphate <=> D-glycero-beta-D-manno-Heptose 1,7-bisphosphate. ATP + D-glycero-beta-D-manno-Heptose 7-phosphate <=> ADP + D-glycero-beta-D-manno-Heptose 1,7-bisphosphate (R05646, EC 2.7.1.167). Catalysed by D-beta-D-heptose 7-phosphate kinase / D-beta-D-heptose 1-phosphate adenosyltransferase: waaE (CHH_0349).
3) D-glycero-beta-D-manno-Heptose 1,7-bisphosphate <=> D-glycero-beta-D-manno-Heptose 1-phosphate. D-glycero-beta-D-manno-Heptose 1,7-bisphosphate + H2O <=> D-glycero-beta-D-manno-Heptose 1-phosphate + Orthophosphate (R05647, EC 3.1.3.82). Catalysed by D-glycero-D-manno-heptose 1,7-bisphosphate phosphatase: gmhB (CHH_0347).
4) D-glycero-beta-D-manno-Heptose 1-phosphate <=> ADP-D-glycero-beta-D-manno-heptose. ATP + D-glycero-beta-D-manno-Heptose 1-phosphate <=> Diphosphate + ADP-D-glycero-beta-D-manno-heptose (R05644, EC 2.7.7.70). Catalysed by D-beta-D-heptose 7-phosphate kinase / D-beta-D-heptose 1-phosphate adenosyltransferase: waaE.
5) ADP-D-glycero-beta-D-manno-heptose <=> ADP-L-glycero-beta-D-manno-heptose (R05176, EC 5.1.3.20). Catalysed by ADP-L-glycero-D-manno-heptose 6-epimerase: waaD (CHH_0348).

Reaction sequence 19
1) D-Fructose 6-phosphate + D-Glyceraldehyde 3-phosphate <=> D-Erythrose 4-phosphate + D-Xylulose 5-phosphate (R01067, EC 2.2.1.1). Catalysed by transketolase: tkt (CHH_0117).
2) D-Erythrose 4-phosphate + D-Fructose 6-phosphate <=> Sedoheptulose 7-phosphate + D-Glyceraldehyde 3-phosphate. Sedoheptulose 7-phosphate + D-Glyceraldehyde 3-phosphate <=> D-Erythrose 4-phosphate + D-Fructose 6-phosphate (R08575, EC 2.2.1.2). Catalysed by transaldolase: tal (CHH_1475).
3) Sedoheptulose 7-phosphate + D-Glyceraldehyde 3-phosphate <=> D-Ribose 5-phosphate + D-Xylulose 5-phosphate (R01641, EC 2.2.1.1). Catalysed by transketolase: tkt.
4) D-Xylulose 5-phosphate <=> D-Ribulose 5-phosphate. D-Ribulose 5-phosphate <=> D-Xylulose 5-phosphate (R01529, EC 5.1.3.1). Catalysed by ribulose-phosphate 3-epimerase: rpe (CHH_0931).
5) D-Ribulose 5-phosphate <=> D-Ribose 5-phosphate. D-Ribose 5-phosphate <=> D-Ribulose 5-phosphate (R01056, EC 5.3.1.6). Catalysed by ribose 5-phosphate isomerase B: rpiB (CHH_0593).

Reaction sequence 20
1) Pantothenate <=> D-4'-Phosphopantothenate. ATP + Pantothenate <=> ADP + D-4'-Phosphopantothenate (R03018, EC 2.7.1.33). Catalysed by type III pantothenate kinase: coaX (CHH_0610).
2) D-4'-Phosphopantothenate <=> (R)-4'-Phosphopantothenoyl-L-cysteine. CTP + D-4'-Phosphopantothenate + L-Cysteine <=> CMP + Diphosphate + (R)-4'-Phosphopantothenoyl-L-cysteine (R04231, EC 6.3.2.5). Catalysed by phosphopantothenoylcysteine decarboxylase / phosphopantothenate---cysteine ligase: dfp (CHH_1046).
3) (R)-4'-Phosphopantothenoyl-L-cysteine <=> Pantetheine 4'-phosphate. (R)-4'-Phosphopantothenoyl-L-cysteine <=> Pantetheine 4'-phosphate + CO2 (R03269, EC 4.1.1.36). Catalysed by phosphopantothenoylcysteine decarboxylase / phosphopantothenate---cysteine ligase: dfp.
4) Pantetheine 4'-phosphate <=> Dephospho-CoA. ATP + Pantetheine 4'-phosphate <=> Diphosphate + Dephospho-CoA (R03035, EC 2.7.7.3). Catalysed by pantetheine-phosphate adenylyltransferase: coaD (CHH_0954).
5) Dephospho-CoA <=> CoA. ATP + Dephospho-CoA <=> ADP + CoA (R00130, EC 2.7.1.24). Catalysed by dephospho-CoA kinase: coaE (CHH_1745).

Reaction sequence 21
1) Pimeloyl-[acyl-carrier protein] <=> 8-Amino-7-oxononanoate. Pimeloyl-[acyl-carrier protein] + L-Alanine <=> 8-Amino-7-oxononanoate + Acyl-carrier protein + CO2 (R10124, EC 2.3.1.47). Catalysed by 8-amino-7-oxononanoate synthase: bioF (CHH_0389).
2) New starting compound: Pimeloyl-CoA <=> 8-Amino-7-oxononanoate. Pimeloyl-CoA + L-Alanine <=> 8-Amino-7-oxononanoate + CoA + CO2 (R03210, EC 2.3.1.47). Catalysed by 8-amino-7-oxononanoate synthase: bioF.
3) 8-Amino-7-oxononanoate <=> 7,8-Diaminononanoate. S-Adenosyl-L-methionine + 8-Amino-7-oxononanoate <=> S-Adenosyl-4-methylthio-2-oxobutanoate + 7,8-Diaminononanoate (R03231, EC 2.6.1.62). Catalysed by adenosylmethionine---8-amino-7-oxononanoate aminotransferase: bioA (CHH_1187).
4) 7,8-Diaminononanoate <=> Dethiobiotin. ATP + 7,8-Diaminononanoate + CO2 <=> ADP + Orthophosphate + Dethiobiotin (R03182, EC 6.3.3.3). Catalysed by dethiobiotin synthetase: bioD (CHH_0386).
5) Dethiobiotin <=> Biotin. Dethiobiotin + Sulfur donor + 2 S-Adenosyl-L-methionine + 2 e- + 2 H+ <=> Biotin + 2 L-Methionine + 2 5'-Deoxyadenosine (R01078, EC 2.8.1.6). Catalysed by biotin synthase: CHH_0073, bioB (CHH_0163).

Reaction sequence 22
1) GTP <=> (8S)-3',8-Cyclo-7,8-dihydroguanosine 5'-triphosphate. GTP + S-Adenosyl-L-methionine + Reduced acceptor <=> (8S)-3',8-Cyclo-7,8-dihydroguanosine 5'-triphosphate + 5'-Deoxyadenosine + L-Methionine + Acceptor (R09394, EC 4.1.99.22). Catalysed by GTP 3',8-cyclase: moaA (CHH_0207).
2) (8S)-3',8-Cyclo-7,8-dihydroguanosine 5'-triphosphate <=> Precursor Z. (8S)-3',8-Cyclo-7,8-dihydroguanosine 5'-triphosphate + H2O <=> Precursor Z + Diphosphate (R11372, EC 4.6.1.17). Catalysed by cyclic pyranopterin monophosphate synthase: moaC (CHH_0147).
3) Precursor Z <=> Molybdopterin. Precursor Z + 2 Thiocarboxy-[sulfur-carrier protein] <=> Molybdopterin + 2 Sulfur-carrier protein (R09395, EC 2.8.1.12). Catalysed by molybdopterin synthase catalytic subunit: moaE (CHH_0180).
4) Molybdopterin <=> Adenylated molybdopterin. ATP + Molybdopterin <=> Diphosphate + Adenylated molybdopterin (R09726, EC 2.7.7.75). Catalysed by molybdopterin adenylyltransferase: mogA (CHH_0961).
5) Adenylated molybdopterin <=> Molybdoenzyme molybdenum cofactor. Adenylated molybdopterin + Molybdate <=> Molybdoenzyme molybdenum cofactor + AMP + H2O (R09735, EC 2.10.1.1). Catalysed by molybdopterin molybdotransferase: moeA2 (CHH_0176), moeA1 (CHH_0951).

Reaction sequence 23
1) Chorismate <=> 3-[(1-Carboxyvinyl)oxy]benzoate. Chorismate <=> 3-[(1-Carboxyvinyl)oxy]benzoate + H2O (R10666, EC 4.2.1.151). Catalysed by chorismate dehydratase: mqnA2 (CHH_1602).
2) 3-[(1-Carboxyvinyl)oxy]benzoate <=> 6-Amino-6-deoxyfutalosine. S-Adenosyl-L-methionine + 3-[(1-Carboxyvinyl)oxy]benzoate + H2O <=> 6-Amino-6-deoxyfutalosine + L-Methionine + HCO3- (R10667, EC 2.5.1.120). Catalysed by aminodeoxyfutalosine synthase: CHH_0511.
3) 6-Amino-6-deoxyfutalosine <=> Dehypoxanthine futalosine. 6-Amino-6-deoxyfutalosine + H2O <=> Dehypoxanthine futalosine + Adenine (R10668, EC 3.2.2.30). Catalysed by adenosylhomocysteine/aminodeoxyfutalosine nucleosidase: pfs (CHH_1553).
4) Dehypoxanthine futalosine <=> Cyclic dehypoxanthine futalosine. Dehypoxanthine futalosine + S-Adenosyl-L-methionine <=> Cyclic dehypoxanthine futalosine + 5'-Deoxyadenosine + L-Methionine (R08588, EC 1.21.98.1). Catalysed by cyclic dehypoxanthinyl futalosine synthase: mqnC (CHH_0735).
5) Cyclic dehypoxanthine futalosine <=> 1,4-Dihydroxy-6-naphthoate. Cyclic dehypoxanthine futalosine <=> 1,4-Dihydroxy-6-naphthoate + Glycerone (R08589, EC 4.1.99.29). Catalysed by 5,8-dihydroxy-2-naphthoate synthase: mqnD (CHH_0190).

Reaction sequence 24
1) IMP <=> N6-(1,2-Dicarboxyethyl)-AMP. GTP + IMP + L-Aspartate <=> GDP + Orthophosphate + N6-(1,2-Dicarboxyethyl)-AMP (R01135, EC 6.3.4.4). Catalysed by adenylosuccinate synthase: purA (CHH_1440).
2) N6-(1,2-Dicarboxyethyl)-AMP <=> AMP. N6-(1,2-Dicarboxyethyl)-AMP <=> Fumarate + AMP (R01083, EC 4.3.2.2). Catalysed by adenylosuccinate lyase: purB (CHH_1808).
3) AMP <=> ADP. ATP + AMP <=> 2 ADP (R00127, EC 2.7.4.3). Catalysed by adenylate kinase: adk (CHH_0567).
4) ADP <=> ATP. ATP + NDP <=> ADP + Nucleoside triphosphate (R00331, EC 2.7.4.6). Catalysed by nucleoside-diphosphate kinase: ndk.

Reaction sequence 25
1) D-Ribulose 5-phosphate <=> D-Arabinose 5-phosphate. D-Arabinose 5-phosphate <=> D-Ribulose 5-phosphate (R01530, EC 5.3.1.13). Catalysed by arabinose-5-phosphate isomerase: kpsF (CHH_1799).
2) D-Arabinose 5-phosphate <=> 3-Deoxy-D-manno-octulosonate 8-phosphate. 3-Deoxy-D-manno-octulosonate 8-phosphate + Orthophosphate <=> Phosphoenolpyruvate + D-Arabinose 5-phosphate + H2O (R03254, EC 2.5.1.55). Catalysed by 2-dehydro-3-deoxyphosphooctonate aldolase (KDO 8-P synthase): kdsA (CHH_1343).
3) 3-Deoxy-D-manno-octulosonate 8-phosphate <=> 3-Deoxy-D-manno-octulosonate. 3-Deoxy-D-manno-octulosonate 8-phosphate + H2O <=> 3-Deoxy-D-manno-octulosonate + Orthophosphate (R03350, EC 3.1.3.45). Catalysed by 3-deoxy-D-manno-octulosonate 8-phosphate phosphatase (KDO 8-P phosphatase): kdsC (CHH_0576).
4) 3-Deoxy-D-manno-octulosonate <=> CMP-3-deoxy-D-manno-octulosonate. CTP + 3-Deoxy-D-manno-octulosonate <=> Diphosphate + CMP-3-deoxy-D-manno-octulosonate (R03351, EC 2.7.7.38). Catalysed by 3-deoxy-manno-octulosonate cytidylyltransferase (CMP-KDO synthetase): CHH_0037, kdsB (CHH_0673).

Reaction sequence 26
1) 3-Methyl-2-oxobutanoic acid + Acetyl-CoA <=> alpha-Isopropylmalate. alpha-Isopropylmalate + CoA <=> Acetyl-CoA + 3-Methyl-2-oxobutanoic acid + H2O (R01213, EC 2.3.3.13). Catalysed by 2-isopropylmalate synthase: CHH_0865, leuA (CHH_1350).
2) alpha-Isopropylmalate => (2R,3S)-3-Isopropylmalate. alpha-Isopropylmalate <=> 2-Isopropylmaleate + H2O (R03968, EC 4.2.1.33). Catalysed by 3-isopropylmalate/(R)-2-methylmalate dehydratase large subunit: leuC (CHH_0183); 3-isopropylmalate/(R)-2-methylmalate dehydratase small subunit: leuD (CHH_0883). Then: (2R,3S)-3-Isopropylmalate <=> 2-Isopropylmaleate + H2O (R04001, EC 4.2.1.33). Catalysed by 3-isopropylmalate/(R)-2-methylmalate dehydratase large subunit: leuC; 3-isopropylmalate/(R)-2-methylmalate dehydratase small subunit: leuD.
3) (2R,3S)-3-Isopropylmalate <=> 4-Methyl-2-oxopentanoate. (2R,3S)-3-Isopropylmalate + NAD+ <=> (2S)-2-Isopropyl-3-oxosuccinate + NADH + H+ (R04426, EC 1.1.1.85). Catalysed by 3-isopropylmalate dehydrogenase: leuB (CHH_0884). Then: 4-Methyl-2-oxopentanoate + CO2 <=> (2S)-2-Isopropyl-3-oxosuccinate (R01652). Non-enzymatic.

Reaction sequence 27 (genes listed for only part of it)
1) Acetyl-CoA <=> Malonyl-CoA. ATP + Acetyl-CoA + HCO3- <=> ADP + Orthophosphate + Malonyl-CoA (R00742, EC 6.4.1.2). Catalysed by acetyl-CoA carboxylase, biotin carboxylase subunit: accC (CHH_1608); acetyl-CoA carboxylase carboxyl transferase subunit alpha: accA (CHH_1375); acetyl-CoA carboxylase carboxyl transferase subunit beta: accD (CHH_0221); acetyl-CoA carboxylase biotin carboxyl carrier protein: accB (CHH_1609).
2) Malonyl-CoA <=> Malonyl-[acyl-carrier protein]. Malonyl-CoA + Acyl-carrier protein <=> CoA + Malonyl-[acyl-carrier protein] (R01626, EC 2.3.1.39). Catalysed by [acyl-carrier-protein] S-malonyltransferase: fabD (CHH_1554).
3) From the substrate of step 1: Acetyl-CoA <=> Acetyl-[acyl-carrier protein]. Reaction R01624. No gene is listed for this step.
4) Acetyl-[acyl-carrier protein] + Malonyl-[acyl-carrier protein] <=> Acetoacetyl-[acp]. Reaction R04355 (fabF), as in step 1 of reaction sequence 1.
  Alternative to steps 3-4: Acetyl-CoA + Malonyl-[acyl-carrier protein] <=> Acetoacetyl-[acp]. Acetyl-CoA + Malonyl-[acyl-carrier protein] <=> Acetoacetyl-[acp] + CoA + CO2 (R10707, EC 2.3.1.180). Catalysed by 3-oxoacyl-[acyl-carrier-protein] synthase III: fabH (CHH_0234).

Reaction sequence 28
1) 3-Phospho-D-glycerate <=> 3-Phosphonooxypyruvate. 3-Phospho-D-glycerate + NAD+ <=> 3-Phosphonooxypyruvate + NADH + H+ (R01513, EC 1.1.1.95). Catalysed by D-3-phosphoglycerate dehydrogenase / 2-oxoglutarate reductase: serA (CHH_1257).
2) 3-Phosphonooxypyruvate <=> O-Phospho-L-serine. O-Phospho-L-serine + 2-Oxoglutarate <=> 3-Phosphonooxypyruvate + L-Glutamate (R04173, EC 2.6.1.52). Catalysed by phosphoserine aminotransferase: serC (CHH_0248).
3) O-Phospho-L-serine <=> L-Serine. O-Phospho-L-serine + H2O <=> L-Serine + Orthophosphate (R00582, EC 3.1.3.3). Catalysed by phosphoserine phosphatase: serB (CHH_1476).

Reaction sequence 29
1) L-Glutamate <=> L-Glutamyl 5-phosphate. ATP + L-Glutamate <=> ADP + L-Glutamyl 5-phosphate (R00239, EC 2.7.2.11). Catalysed by glutamate 5-kinase: proB (CHH_1573).
2) L-Glutamyl 5-phosphate <=> L-Glutamate 5-semialdehyde. L-Glutamate 5-semialdehyde + Orthophosphate + NADP+ <=> L-Glutamyl 5-phosphate + NADPH + H+ (R03313, EC 1.2.1.41). Catalysed by glutamate-5-semialdehyde dehydrogenase: proA (CHH_0838).
3) L-Glutamate 5-semialdehyde <=> (S)-1-Pyrroline-5-carboxylate. L-Glutamate 5-semialdehyde <=> (S)-1-Pyrroline-5-carboxylate + H2O (R03314). Non-enzymatic.
4) (S)-1-Pyrroline-5-carboxylate <=> L-Proline. L-Proline + NADP+ <=> (S)-1-Pyrroline-5-carboxylate + NADPH + H+ (R01251, EC 1.5.1.2). Catalysed by pyrroline-5-carboxylate reductase: proC (CHH_1615).

Reaction sequence 30
1) Phosphatidate <=> CDP-diacylglycerol. CTP + Phosphatidate <=> Diphosphate + CDP-diacylglycerol (R01799, EC 2.7.7.41). Catalysed by phosphatidate cytidylyltransferase: cdsA (CHH_0197).
2) CDP-diacylglycerol <=> Phosphatidylserine. CDP-diacylglycerol + L-Serine <=> CMP + Phosphatidylserine (R01800, EC 2.7.8.8). Catalysed by CDP-diacylglycerol---serine O-phosphatidyltransferase: pssA (CHH_1351).
3) Phosphatidylserine <=> Phosphatidylethanolamine. Phosphatidylserine <=> Phosphatidylethanolamine + CO2 (R02055, EC 4.1.1.65). Catalysed by phosphatidylserine decarboxylase: psd (CHH_0606), CHH_1352.

Reaction sequence 31
1) Carbamoyl phosphate + L-Ornithine <=> L-Citrulline. Carbamoyl phosphate + L-Ornithine <=> Orthophosphate + L-Citrulline (R01398, EC 2.1.3.3). Catalysed by ornithine carbamoyltransferase: argF (CHH_1619).
2) L-Citrulline + L-Aspartate <=> N-(L-Arginino)succinate. ATP + L-Citrulline + L-Aspartate <=> AMP + Diphosphate + N-(L-Arginino)succinate (R01954, EC 6.3.4.5). Catalysed by argininosuccinate synthase: argG (CHH_0974).
3) N-(L-Arginino)succinate <=> L-Arginine + Fumarate. N-(L-Arginino)succinate <=> Fumarate + L-Arginine (R01086, EC 4.3.2.1). Catalysed by argininosuccinate lyase: argH (CHH_1311).

Reaction sequence 32
1) UDP-N-acetyl-alpha-D-glucosamine <=> UDP-2-acetamido-4-dehydro-2,6-dideoxyglucose. UDP-N-acetyl-alpha-D-glucosamine <=> UDP-2-acetamido-4-dehydro-2,6-dideoxyglucose + H2O (R10266, EC 4.2.1.135). Catalysed by UDP-N-acetylglucosamine 4,6-dehydratase: pglF (CHH_1359).
2) UDP-2-acetamido-4-dehydro-2,6-dideoxyglucose <=> UDP-2-acetamido-4-amino-2,4,6-trideoxy-alpha-D-glucose. UDP-2-acetamido-4-amino-2,4,6-trideoxy-alpha-D-glucose + 2-Oxoglutarate <=> UDP-2-acetamido-4-dehydro-2,6-dideoxyglucose + L-Glutamate (R04529, EC 2.6.1.34). Catalysed by UDP-N-acetylbacillosamine transaminase: pglE (CHH_1360).
3) UDP-2-acetamido-4-amino-2,4,6-trideoxy-alpha-D-glucose <=> UDP-N,N'-diacetylbacillosamine. UDP-2-acetamido-4-amino-2,4,6-trideoxy-alpha-D-glucose + Acetyl-CoA <=> UDP-N,N'-diacetylbacillosamine + CoA (R10099, EC 2.3.1.203). Catalysed by UDP-N-acetylbacillosamine N-acetyltransferase: pglD (CHH_0380).

Reaction sequence 33
1) L-Serine <=> O-Acetyl-L-serine. L-Serine + Acetyl-CoA <=> O-Acetyl-L-serine + CoA (R00586, EC 2.3.1.30). Catalysed by serine O-acetyltransferase: CHH_0023, cysE (CHH_0958).
2) O-Acetyl-L-serine + Hydrogen sulfide <=> L-Cysteine. O-Acetyl-L-serine + Hydrogen sulfide <=> L-Cysteine + Acetate (R00897, EC 2.5.1.47). Catalysed by cysteine synthase: cysK (CHH_0791).

Reaction sequence 34
1) Acetyl-CoA <=> Acetyl phosphate. Acetyl-CoA + Orthophosphate <=> CoA + Acetyl phosphate (R00230, EC 2.3.1.8). Catalysed by phosphate acetyltransferase: pta (CHH_0749).
2) Acetyl phosphate <=> Acetate. ATP + Acetate <=> ADP + Acetyl phosphate (R00315, EC 2.7.2.1). Catalysed by acetate kinase: ackA (CHH_0748).

Reaction sequence 35
1) UDP-glucose <=> UDP-glucuronate. UDP-glucose + H2O + 2 NAD+ <=> UDP-glucuronate + 2 NADH + 2 H+ (R00286, EC 1.1.1.22). Catalysed by UDPglucose 6-dehydrogenase: ugd (CHH_0372).
2) UDP-glucuronate <=> UDP-D-galacturonate (R01385, EC 5.1.3.6). Catalysed by UDP-glucuronate 4-epimerase: CHH_0366.

Reaction sequence 36 (genes listed for only part of it)
1) Acetyl-CoA + Oxaloacetate <=> Citrate. Reaction R00351 (gltA), as in step 1 of reaction sequence 11.
2) Citrate <=> Isocitrate. Reaction R01325 (acnB), as in step 2 of reaction sequence 11. Then: Reaction R01900 (acnB), as in step 2 of reaction sequence 11. Alternatively: Reaction R01324 (acnB), as in step 2 of reaction sequence 11.
3) Isocitrate <=> 2-Oxoglutarate. Reaction R01899 (icd), as in step 3 of reaction sequence 11. Then: Reaction R00268 (icd), as in step 3 of reaction sequence 11. Alternatively: Reaction R00267 (icd), as in step 3 of reaction sequence 11.
4) 2-Oxoglutarate + Enzyme N6-(lipoyl)lysine => [Dihydrolipoyllysine-residue succinyltransferase] S-succinyldihydrolipoyllysine. Reaction R00621 then R03316 or R01700. No gene is listed for this step.
5) [Dihydrolipoyllysine-residue succinyltransferase] S-succinyldihydrolipoyllysine => Succinyl-CoA + Enzyme N6-(dihydrolipoyl)lysine. Reaction R02570. No gene is listed for this step.
6) Enzyme N6-(dihydrolipoyl)lysine <=> Enzyme N6-(lipoyl)lysine. Reaction R07618. No gene is listed for this step.
  Alternative to steps 4-5: 2-Oxoglutarate <=> Succinyl-CoA. 2 Reduced ferredoxin + Succinyl-CoA + CO2 + 2 H+ <=> 2 Oxidized ferredoxin + 2-Oxoglutarate + CoA (R01197, EC 1.2.7.11, 1.2.7.3). Catalysed by 2-oxoglutarate/2-oxoacid ferredoxin oxidoreductase subunit alpha: oorA (CHH_0924); 2-oxoglutarate/2-oxoacid ferredoxin oxidoreductase subunit beta: oorB (CHH_0925); 2-oxoglutarate ferredoxin oxidoreductase subunit delta: oorD (CHH_0923); 2-oxoglutarate ferredoxin oxidoreductase subunit gamma: oorC (CHH_0926).
7) Succinyl-CoA <=> Succinate. Succinyl-CoA + Acetate <=> Acetyl-CoA + Succinate (R10343, EC 2.8.3.18). Catalysed by succinyl-CoA:acetate CoA-transferase: CHH_0817.
8) Succinate <=> Fumarate. Quinone + Succinate <=> Hydroquinone + Fumarate (R02164, EC 1.3.5.1). Catalysed by succinate dehydrogenase flavoprotein subunit: frdA (CHH_0441); succinate dehydrogenase iron-sulfur subunit: frdB (CHH_0442); succinate dehydrogenase subunit C: frdC (CHH_0440).
9) Fumarate <=> (S)-Malate. (S)-Malate <=> Fumarate + H2O (R01082, EC 4.2.1.2). Catalysed by fumarate hydratase, class II: fumC (CHH_0813).
10) (S)-Malate <=> Oxaloacetate. (S)-Malate + NAD+ <=> Oxaloacetate + NADH + H+ (R00342, EC 1.1.1.37). Catalysed by malate dehydrogenase: mdh (CHH_0922). Alternatively: (S)-Malate + Quinone <=> Oxaloacetate + Hydroquinone (R00361, EC 1.1.5.4). Catalysed by malate dehydrogenase (quinone): mqo (CHH_1140).

Reaction sequence 37 (genes listed for only part of it)
1) 5-Phospho-alpha-D-ribose 1-diphosphate + L-Glutamine <=> 5-Phosphoribosylamine. 5-Phosphoribosylamine + Diphosphate + L-Glutamate <=> L-Glutamine + 5-Phospho-alpha-D-ribose 1-diphosphate + H2O (R01072, EC 2.4.2.14). Catalysed by amidophosphoribosyltransferase: purF (CHH_0292).
2) 5-Phosphoribosylamine <=> 5'-Phosphoribosylglycinamide. ATP + 5-Phosphoribosylamine + Glycine <=> ADP + Orthophosphate + 5'-Phosphoribosylglycinamide (R04144, EC 6.3.4.13). Catalysed by phosphoribosylamine---glycine ligase: purD (CHH_1270).
3) 5'-Phosphoribosylglycinamide <=> 5'-Phosphoribosyl-N-formylglycinamide. 10-Formyltetrahydrofolate + 5'-Phosphoribosylglycinamide <=> Tetrahydrofolate + 5'-Phosphoribosyl-N-formylglycinamide (R04325, EC 2.1.2.2). Catalysed by phosphoribosylglycinamide formyltransferase 1: purN (CHH_1672).
4) 5'-Phosphoribosyl-N-formylglycinamide <=> 2-(Formamido)-N1-(5'-phosphoribosyl)acetamidine. ATP + 5'-Phosphoribosyl-N-formylglycinamide + L-Glutamine + H2O <=> ADP + Orthophosphate + 2-(Formamido)-N1-(5'-phosphoribosyl)acetamidine + L-Glutamate (R04463, EC 6.3.5.3). Catalysed by phosphoribosylformylglycinamidine synthase subunit PurS: purS (CHH_1017); phosphoribosylformylglycinamidine synthase subunit PurQ / glutaminase: purQ (CHH_1018); phosphoribosylformylglycinamidine synthase subunit PurL: purL (CHH_0484).
5) 2-(Formamido)-N1-(5'-phosphoribosyl)acetamidine <=> Aminoimidazole ribotide. ATP + 2-(Formamido)-N1-(5'-phosphoribosyl)acetamidine <=> ADP + Orthophosphate + Aminoimidazole ribotide (R04208, EC 6.3.3.1). Catalysed by phosphoribosylformylglycinamidine cyclo-ligase: purM (CHH_1747).
6) Aminoimidazole ribotide <=> 5-Carboxyamino-1-(5-phospho-D-ribosyl)imidazole. Reaction R07404. No gene is listed for this step.
7) 5-Carboxyamino-1-(5-phospho-D-ribosyl)imidazole <=> 1-(5-Phospho-D-ribosyl)-5-amino-4-imidazolecarboxylate (R07405, EC 5.4.99.18). Catalysed by 5-(carboxyamino)imidazole ribonucleotide mutase: purE (CHH_1125).
8) 1-(5-Phospho-D-ribosyl)-5-amino-4-imidazolecarboxylate <=> 1-(5'-Phosphoribosyl)-5-amino-4-(N-succinocarboxamide)-imidazole. ATP + 1-(5-Phospho-D-ribosyl)-5-amino-4-imidazolecarboxylate + L-Aspartate <=> ADP + Orthophosphate + 1-(5'-Phosphoribosyl)-5-amino-4-(N-succinocarboxamide)-imidazole (R04591, EC 6.3.2.6). Catalysed by phosphoribosylaminoimidazole-succinocarboxamide synthase: purC (CHH_1016).
9) 1-(5'-Phosphoribosyl)-5-amino-4-(N-succinocarboxamide)-imidazole <=> 1-(5'-Phosphoribosyl)-5-amino-4-imidazolecarboxamide. 1-(5'-Phosphoribosyl)-5-amino-4-(N-succinocarboxamide)-imidazole <=> Fumarate + 1-(5'-Phosphoribosyl)-5-amino-4-imidazolecarboxamide (R04559, EC 4.3.2.2). Catalysed by adenylosuccinate lyase: purB.
10) 1-(5'-Phosphoribosyl)-5-amino-4-imidazolecarboxamide <=> 1-(5'-Phosphoribosyl)-5-formamido-4-imidazolecarboxamide. 10-Formyltetrahydrofolate + 1-(5'-Phosphoribosyl)-5-amino-4-imidazolecarboxamide <=> Tetrahydrofolate + 1-(5'-Phosphoribosyl)-5-formamido-4-imidazolecarboxamide (R04560, EC 2.1.2.3). Catalysed by phosphoribosylaminoimidazolecarboxamide formyltransferase / IMP cyclohydrolase: purH (CHH_0486).
11) 1-(5'-Phosphoribosyl)-5-formamido-4-imidazolecarboxamide <=> IMP. IMP + H2O <=> 1-(5'-Phosphoribosyl)-5-formamido-4-imidazolecarboxamide (R01127, EC 3.5.4.10). Catalysed by phosphoribosylaminoimidazolecarboxamide formyltransferase / IMP cyclohydrolase: purH.

This pathway is Metabolic pathways - Campylobacter hyointestinalis.
KEGG pathway chyo01100
